iNaus (maureencarey/paradigm): Glutathione metabolism
Organism: an organism or community that the file does not name
3 reactions.
The model file names no subsystems; reactions are grouped by the subsystem or pathway that their identifiers have in BiGG, VMH, KEGG or MetaCyc, so a group may be only a fragment of its pathway.

1. Glutathione peridoxase (GTHPi), EC 1.11.1.9
   2 Reduced glutathione + Hydrogen peroxide -> Oxidized glutathione + 2 H2O  (cytoplasm)
   Rhea 16836, 16834; KEGG R00274; MetaNetX MNXR100446

2. Glutathione peroxidase (GTHPe), EC 1.11.1.9
   2 Reduced glutathione + Hydrogen peroxide -> Oxidized glutathione + 2 H2O  (extracellular)
   Rhea 16836, 16834; KEGG R00274; MetaNetX MNXR100446

3. Glutathione hydralase (periplasmic) (GTHRDH_syn), EC 3.4.19.13
   Reduced glutathione + H2O -> Cys Gly + L-Glutamate  (cytoplasm)
   Rhea 28808, 28810; KEGG R00494; MetaNetX MNXR100136